One subsystem of SRR9220700.asm1 (Gibbons-Lab/2021_microbiome_course_data), a genome-scale metabolic model of an organism or community that the file does not name: 4 reactions and 1 gene.
The model file names no subsystems; reactions are grouped by the subsystem or pathway that their identifiers have in BiGG, VMH, KEGG or MetaCyc, so a group may be only a fragment of its pathway.

1. DACL
   4-aminobenzoate-glutamate + H2O + H+ ⇌ 4-Aminobenzoate + D-Glutamate  (cytosol)

2. Dihydrofolate:NAD+ oxidoreductase, EC 1.5.1.3
   Folate + H+ + Nicotinamide adenine dinucleotide - reduced → 7,8-Dihydrofolate + Nicotinamide adenine dinucleotide  (cytosol)
   Genes: k141_43_47

3. 5,6,7,8-Tetrahydrofolate:NAD+ oxidoreductase, EC 1.5.1.3
   Folate + 2 H+ + 2 Nicotinamide adenine dinucleotide - reduced → 2 Nicotinamide adenine dinucleotide + 5,6,7,8-Tetrahydrofolate  (cytosol)
   Genes: k141_43_47

4. 5,6,7,8-Tetrahydrofolate:NADP+ oxidoreductase, EC 1.5.1.3
   Folate + 2 H+ + 2 Nicotinamide adenine dinucleotide phosphate - reduced → 2 Nicotinamide adenine dinucleotide phosphate + 5,6,7,8-Tetrahydrofolate  (cytosol)
   Genes: k141_43_47

Subsystem: Folate biosynthesis